Propanoate metabolism in an organism or community that the file does not name
Subsystem of FNEB7-bin-4 (celawson87/reverseEcology), a genome-scale metabolic model of an organism or community that the file does not name. It holds 13 reactions and 14 genes.
The model file names no subsystems; reactions are grouped by the subsystem or pathway that their identifiers have in BiGG, VMH, KEGG or MetaCyc, so a group may be only a fragment of its pathway.

1. 2S 3R 3 hydroxybutane 1 2 3 tricarboxylate pyruvate lyase succinate forming, EC 4.1.3.30
   Methylisocitrate <-> Pyruvate + Succinate  (cytosol)
   Genes: FNEB7-bin-4_CDS_4766

2. Malonyl CoA pyruvate carboxytransferase, EC 2.1.3.1
   Pyruvate + Malonyl-CoA <-> Acetyl-CoA + Oxaloacetate  (cytosol)
   Genes: FNEB7-bin-4_CDS_4436

3. (S)-2-Methyl-3-oxopropanoyl-CoA:pyruvate carboxyltransferase, EC 2.1.3.1
   Pyruvate + D-methylmalonyl-CoA <-> Oxaloacetate + Propionyl-CoA  (cytosol)
   Genes: FNEB7-bin-4_CDS_4436

4. propanoyl CoA oxaloacetate C propanoyltransferase thioester hydrolysing 1 carboxyethyl forming, EC 2.3.3.5, 4.1.3.31
   H2O + Oxaloacetate + Propionyl-CoA -> CoA + H+ + 2-Methylcitrate  (cytosol)
   Genes: FNEB7-bin-4_CDS_4767 or FNEB7-bin-4_CDS_2811

5. 2-Hydroxybutane-1,2,3-tricarboxylate hydro-lyase, EC 4.2.1.79
   2-Methylcitrate <-> H2O + cis-2-Methylaconitate  (cytosol)
   Genes: FNEB7-bin-4_CDS_4765

6. (2S,3R)-3-Hydroxybutane-1,2,3-tricarboxylate hydro-lyase, EC 4.2.1.99
   Methylisocitrate <-> H2O + cis-2-Methylaconitate  (cytosol)
   Genes: FNEB7-bin-4_CDS_4486

7. propanoyl CoA phosphate propanoyltransferase, EC 2.3.1.-, 2.3.1.222, 2.3.1.8
   Phosphate + Propionyl-CoA <-> CoA + Propionyl phosphate  (cytosol)
   Genes: FNEB7-bin-4_CDS_4247

8. ATP propanoate phosphotransferase, EC 2.7.2.1, 2.7.2.15
   ATP + Propionate <-> ADP + Propionyl phosphate  (cytosol)
   Genes: FNEB7-bin-4_CDS_4248

9. Propanoate:CoA ligase (ADP-forming), EC 6.2.1.13
   ATP + CoA + Propionate <-> ADP + Phosphate + Propionyl-CoA  (cytosol)
   Genes: FNEB7-bin-4_CDS_3088 or FNEB7-bin-4_CDS_4763 or FNEB7-bin-4_CDS_4261

10. 3 oxopropanoate NADP oxidoreductase CoA malonylating, EC 1.2.1.-, 1.2.1.18, 1.2.1.75
   NADP + CoA + 3-Oxopropanoate <-> NADPH + H+ + Malonyl-CoA  (cytosol)
   Genes: FNEB7-bin-4_CDS_4253

11. ATP propanoate adenylyltransferase, EC 6.2.1.1, 6.2.1.17
   PPi + Propionyladenylate -> ATP + Propionate  (cytosol)
   Genes: FNEB7-bin-4_CDS_4261 or FNEB7-bin-4_CDS_3088 or FNEB7-bin-4_CDS_4763

12. Propionyladenylate CoA propionyltransferase, EC 6.2.1.1, 6.2.1.17
   CoA + Propionyladenylate -> AMP + H+ + Propionyl-CoA  (cytosol)
   Genes: FNEB7-bin-4_CDS_3088 or FNEB7-bin-4_CDS_4763 or FNEB7-bin-4_CDS_4261

13. 2-Hydroxybutyrate:NAD+ oxidoreductase, EC 1.1.1.27
   NAD + 2-Hydroxybutyrate <-> NADH + H+ + 2-Oxobutyrate  (cytosol)
   Genes: FNEB7-bin-4_CDS_5166 or FNEB7-bin-4_CDS_4889

Genes: FNEB7-bin-4_CDS_4436, FNEB7-bin-4_CDS_4767, FNEB7-bin-4_CDS_2811, FNEB7-bin-4_CDS_4766, FNEB7-bin-4_CDS_4253, FNEB7-bin-4_CDS_4247, FNEB7-bin-4_CDS_4261, FNEB7-bin-4_CDS_3088, FNEB7-bin-4_CDS_4763, FNEB7-bin-4_CDS_4765, FNEB7-bin-4_CDS_4248, FNEB7-bin-4_CDS_4486, FNEB7-bin-4_CDS_5166, FNEB7-bin-4_CDS_4889